blankName (saracardoso/Metabolic_Models): Transport reactions (part 4 of 21)
Organism: Homo sapiens
4034 reactions and 586 genes.

486. MAR05678
   alanine [cytosol] + Na+ [extracellular] + phenylalanine [extracellular] => alanine [extracellular] + Na+ [cytosol] + phenylalanine [cytosol]
   Genes: SLC7A6
   Evidence: PMID 14770309, 14770310

487. MAR05608
   alanine [extracellular] + Na+ [extracellular] + tyrosine [cytosol] => alanine [cytosol] + Na+ [cytosol] + tyrosine [extracellular]
   Genes: SLC7A6 or SLC7A5
   Evidence: PMID 14770309, 14770310

488. MAR05693
   alanine [cytosol] + Na+ [extracellular] + tyrosine [extracellular] => alanine [extracellular] + Na+ [cytosol] + tyrosine [cytosol]
   Genes: SLC7A6
   Evidence: PMID 14770309, 14770310

489. MAR05609
   alanine [extracellular] + cysteine [cytosol] + Na+ [extracellular] => alanine [cytosol] + cysteine [extracellular] + Na+ [cytosol]
   Genes: SLC7A6 or SLC1A5 or SLC1A4
   Evidence: PMID 14770309, 14770310 Closed in the default model.

490. MAR05708
   alanine [cytosol] + cysteine [extracellular] + Na+ [extracellular] => alanine [extracellular] + cysteine [cytosol] + Na+ [cytosol]
   Genes: SLC7A6 or SLC1A5 or SLC1A4
   Evidence: PMID 14770309, 14770310 Closed in the default model.

491. MAR05610
   alanine [extracellular] + leucine [cytosol] + Na+ [extracellular] => alanine [cytosol] + leucine [extracellular] + Na+ [cytosol]
   Genes: SLC7A6 or SLC7A5
   Evidence: PMID 14770309, 14770310

492. MAR05723
   alanine [cytosol] + leucine [extracellular] + Na+ [extracellular] => alanine [extracellular] + leucine [cytosol] + Na+ [cytosol]
   Genes: SLC7A6
   Evidence: PMID 14770309, 14770310

493. MAR05611
   alanine [extracellular] + Na+ [extracellular] + proline [cytosol] => alanine [cytosol] + Na+ [cytosol] + proline [extracellular]
   Genes: SLC7A6 or SLC7A5
   Evidence: PMID 14770309, 14770310

494. MAR05738
   alanine [cytosol] + Na+ [extracellular] + proline [extracellular] => alanine [extracellular] + Na+ [cytosol] + proline [cytosol]
   Genes: SLC7A6
   Evidence: PMID 14770309, 14770310

495. MAR05612
   alanine [extracellular] + asparagine [cytosol] + Na+ [extracellular] => alanine [cytosol] + asparagine [extracellular] + Na+ [cytosol]
   Genes: SLC7A6 or SLC1A5
   Evidence: PMID 14770309, 14770310

496. MAR05753
   alanine [cytosol] + asparagine [extracellular] + Na+ [extracellular] => alanine [extracellular] + asparagine [cytosol] + Na+ [cytosol]
   Genes: SLC7A6 or SLC1A5
   Evidence: PMID 14770309, 14770310

497. MAR05613
   alanine [extracellular] + Na+ [extracellular] + valine [cytosol] => alanine [cytosol] + Na+ [cytosol] + valine [extracellular]
   Genes: SLC7A6 or SLC7A5
   Evidence: PMID 14770309, 14770310

498. MAR05768
   alanine [cytosol] + Na+ [extracellular] + valine [extracellular] => alanine [extracellular] + Na+ [cytosol] + valine [cytosol]
   Genes: SLC7A6
   Evidence: PMID 14770309, 14770310

499. MAR05614
   alanine [extracellular] + Na+ [extracellular] + threonine [cytosol] => alanine [cytosol] + Na+ [cytosol] + threonine [extracellular]
   Genes: SLC7A6 or SLC1A5 or SLC1A4
   Evidence: PMID 14770309, 14770310 Closed in the default model.

500. MAR05783
   alanine [cytosol] + Na+ [extracellular] + threonine [extracellular] => alanine [extracellular] + Na+ [cytosol] + threonine [cytosol]
   Genes: SLC7A6 or SLC1A5 or SLC1A4
   Evidence: PMID 14770309, 14770310 Closed in the default model.

501. MAR05615
   alanine [extracellular] + homoserine [cytosol] + Na+ [extracellular] => alanine [cytosol] + homoserine [extracellular] + Na+ [cytosol]
   Genes: SLC7A6 or SLC7A5
   Evidence: PMID 14770309, 14770310

502. MAR05798
   alanine [cytosol] + homoserine [extracellular] + Na+ [extracellular] => alanine [extracellular] + homoserine [cytosol] + Na+ [cytosol]
   Genes: SLC7A6
   Evidence: PMID 14770309, 14770310

503. MAR05616
   alanine [extracellular] + isoleucine [cytosol] + Na+ [extracellular] => alanine [cytosol] + isoleucine [extracellular] + Na+ [cytosol]
   Genes: SLC7A6 or SLC7A5
   Evidence: PMID 14770309, 14770310

504. MAR05813
   alanine [cytosol] + isoleucine [extracellular] + Na+ [extracellular] => alanine [extracellular] + isoleucine [cytosol] + Na+ [cytosol]
   Genes: SLC7A6
   Evidence: PMID 14770309, 14770310

505. MAR05832
   alanine [extracellular] + lysine [cytosol] + Na+ [extracellular] => alanine [cytosol] + lysine [extracellular] + Na+ [cytosol]
   Genes: SLC7A6
   Evidence: PMID 14770309, 14770310

506. MAR05908
   alanine [cytosol] + lysine [extracellular] => alanine [extracellular] + lysine [cytosol]
   Genes: SLC7A9 and SLC7A6 and SLC3A1
   Evidence: PMID 14770309, 14770310

507. MAR05833
   alanine [extracellular] + arginine [cytosol] + Na+ [extracellular] => alanine [cytosol] + arginine [extracellular] + Na+ [cytosol]
   Genes: SLC7A6
   Evidence: PMID 14770309, 14770310

508. MAR05924
   alanine [cytosol] + arginine [extracellular] => alanine [extracellular] + arginine [cytosol]
   Genes: SLC7A9 and SLC7A6 and SLC3A1
   Evidence: PMID 14770309, 14770310

509. MAR05834
   alanine [extracellular] + Na+ [extracellular] + ornithine [cytosol] => alanine [cytosol] + Na+ [cytosol] + ornithine [extracellular]
   Genes: SLC7A6
   Evidence: PMID 14770309, 14770310

510. MAR05940
   alanine [cytosol] + ornithine [extracellular] => alanine [extracellular] + ornithine [cytosol]
   Genes: SLC7A9 and SLC7A6 and SLC3A1
   Evidence: PMID 14770309, 14770310

511. MAR05835
   alanine [extracellular] + histidine [cytosol] + Na+ [extracellular] => alanine [cytosol] + histidine [extracellular] + Na+ [cytosol]
   Genes: SLC7A6
   Evidence: PMID 14770309, 14770310

512. MAR05956
   alanine [cytosol] + histidine [extracellular] => alanine [extracellular] + histidine [cytosol]
   Genes: SLC7A9 and SLC7A6 and SLC3A1
   Evidence: PMID 14770309, 14770310

513. MAR05836
   alanine [extracellular] + citrulline [cytosol] + Na+ [extracellular] => alanine [cytosol] + citrulline [extracellular] + Na+ [cytosol]
   Genes: SLC7A6
   Evidence: PMID 14770309, 14770310

514. MAR05972
   alanine [cytosol] + citrulline [extracellular] => alanine [extracellular] + citrulline [cytosol]
   Genes: SLC7A9 and SLC7A6 and SLC3A1
   Evidence: PMID 14770309, 14770310

515. MAR06372
   alanine [extracellular] + H+ [extracellular] => alanine [cytosol] + H+ [cytosol]
   Genes: SLC36A1 or SLC36A4 or SLC36A3 or SLC36A2
   Evidence: PMID 12748860 Closed in the default model.

516. MAR05113
   alanine [cytosol] => alanine [mitochondria]
   Genes: SFXN1
   Evidence: PMID 30442778

517. MAR04790
   alanine [cytosol] => alanine [peroxisome] Closed in the default model.

518. L-Alanine Reversible Transport via Proton Symport, Lysosomal (MAR00066)
   alanine [lysosome] + H+ [lysosome] <=> alanine [cytosol] + H+ [cytosol]
   Genes: SLC36A1
   Evidence: PMID 11390972, 11959859

519. Transport of L-Cystine in Exchange of L-Alanine by B0, +At Transporter (MAR06891)
   alanine [cytosol] + cystine [extracellular] => alanine [extracellular] + cystine [cytosol]
   Genes: SLC7A9 and SLC3A1
   Evidence: PMID 10958334, 19184091, 18195088, 11546643 Closed in the default model.

520. MAR09605
   alanine [extracellular] + H+ [cytosol] + Na+ [extracellular] => alanine [cytosol] + H+ [extracellular] + Na+ [cytosol]
   Genes: SLC38A5 Closed in the default model.

521. Transport of Alanine by Y+Lat1 Or Y+Lat2 with Symporter of H (MAR06863)
   alanine [extracellular] + arginine [cytosol] + H+ [extracellular] => alanine [cytosol] + arginine [extracellular] + H+ [cytosol]
   Genes: (SLC7A6 and SLC3A2) or (SLC7A7 and SLC3A2)
   Evidence: PMID 11546643, 18195088

522. MAR05068
   arginine [extracellular] => arginine [cytosol]
   Genes: SLC7A2 or SLC38A4 or SLC7A1 or SLC7A3
   Evidence: PMID 17466261, 7718542, 10049700, 10072483, 10391915, 10574970, 11004451, 11311135, 11389679, 11557028, 11564694, 11742812, 11827462, 12117417, 12824232, 14574404, 14770310, 7690540, 9751058, 9759917, 12883891, 16288981, 1904693, 4424190, 6432599, 9868191, 15465786, 16082501 Closed in the default model.

523. MAR05578
   arginine [cytosol] + lysine [extracellular] <=> arginine [extracellular] + lysine [cytosol]
   Genes: SLC7A6 or SLC7A5 or SLC3A2
   Evidence: PMID 14770309, 14770310

524. MAR05582
   arginine [cytosol] + ornithine [extracellular] <=> arginine [extracellular] + ornithine [cytosol]
   Genes: SLC7A6 or SLC7A5
   Evidence: PMID 14770309, 14770310

525. MAR05583
   arginine [cytosol] + histidine [extracellular] <=> arginine [extracellular] + histidine [cytosol]
   Genes: SLC7A6 or SLC7A5
   Evidence: PMID 14770309, 14770310

526. MAR05584
   arginine [cytosol] + citrulline [extracellular] <=> arginine [extracellular] + citrulline [cytosol]
   Genes: SLC7A6 or SLC7A5
   Evidence: PMID 14770309, 14770310

527. MAR05923
   arginine [extracellular] + glycine [cytosol] => arginine [cytosol] + glycine [extracellular]
   Genes: SLC7A9 and SLC7A6 and SLC3A1
   Evidence: PMID 14770309, 14770310

528. MAR05828
   arginine [cytosol] + glycine [extracellular] + Na+ [extracellular] => arginine [extracellular] + glycine [cytosol] + Na+ [cytosol]
   Genes: SLC7A6
   Evidence: PMID 14770309, 14770310

529. MAR05925
   arginine [extracellular] + glutamine [cytosol] => arginine [cytosol] + glutamine [extracellular]
   Genes: SLC7A9 and SLC7A6 and SLC3A1
   Evidence: PMID 14770309, 14770310

530. MAR05838
   arginine [cytosol] + glutamine [extracellular] + Na+ [extracellular] => arginine [extracellular] + glutamine [cytosol] + Na+ [cytosol]
   Genes: SLC7A6
   Evidence: PMID 14770309, 14770310

531. MAR05926
   arginine [extracellular] + serine [cytosol] => arginine [cytosol] + serine [extracellular]
   Genes: SLC7A9 and SLC7A6 and SLC3A1
   Evidence: PMID 14770309, 14770310

532. MAR05843
   arginine [cytosol] + Na+ [extracellular] + serine [extracellular] => arginine [extracellular] + Na+ [cytosol] + serine [cytosol]
   Genes: SLC7A6
   Evidence: PMID 14770309, 14770310

533. MAR05927
   arginine [extracellular] + methionine [cytosol] => arginine [cytosol] + methionine [extracellular]
   Genes: SLC7A9 and SLC7A6 and SLC3A1
   Evidence: PMID 14770309, 14770310

534. MAR05848
   arginine [cytosol] + methionine [extracellular] + Na+ [extracellular] => arginine [extracellular] + methionine [cytosol] + Na+ [cytosol]
   Genes: SLC7A6
   Evidence: PMID 14770309, 14770310

535. MAR05928
   arginine [extracellular] + tryptophan [cytosol] => arginine [cytosol] + tryptophan [extracellular]
   Genes: SLC7A9 and SLC7A6 and SLC3A1
   Evidence: PMID 14770309, 14770310

536. MAR05853
   arginine [cytosol] + Na+ [extracellular] + tryptophan [extracellular] => arginine [extracellular] + Na+ [cytosol] + tryptophan [cytosol]
   Genes: SLC7A6
   Evidence: PMID 14770309, 14770310

537. MAR05929
   arginine [extracellular] + phenylalanine [cytosol] => arginine [cytosol] + phenylalanine [extracellular]
   Genes: SLC7A9 and SLC7A6 and SLC3A1
   Evidence: PMID 14770309, 14770310

538. MAR05858
   arginine [cytosol] + Na+ [extracellular] + phenylalanine [extracellular] => arginine [extracellular] + Na+ [cytosol] + phenylalanine [cytosol]
   Genes: SLC7A6
   Evidence: PMID 14770309, 14770310

539. MAR05930
   arginine [extracellular] + tyrosine [cytosol] => arginine [cytosol] + tyrosine [extracellular]
   Genes: SLC7A9 and SLC7A6 and SLC3A1
   Evidence: PMID 14770309, 14770310

540. MAR05863
   arginine [cytosol] + Na+ [extracellular] + tyrosine [extracellular] => arginine [extracellular] + Na+ [cytosol] + tyrosine [cytosol]
   Genes: SLC7A6
   Evidence: PMID 14770309, 14770310

541. MAR05931
   arginine [extracellular] + cysteine [cytosol] => arginine [cytosol] + cysteine [extracellular]
   Genes: SLC7A9 and SLC7A6 and SLC3A1
   Evidence: PMID 14770309, 14770310

542. MAR05868
   arginine [cytosol] + cysteine [extracellular] + Na+ [extracellular] => arginine [extracellular] + cysteine [cytosol] + Na+ [cytosol]
   Genes: SLC7A6
   Evidence: PMID 14770309, 14770310

543. MAR05932
   arginine [extracellular] + leucine [cytosol] => arginine [cytosol] + leucine [extracellular]
   Genes: SLC7A9 and SLC7A6 and SLC3A1
   Evidence: PMID 14770309, 14770310

544. MAR05873
   arginine [cytosol] + leucine [extracellular] + Na+ [extracellular] => arginine [extracellular] + leucine [cytosol] + Na+ [cytosol]
   Genes: SLC7A6 or SLC7A7 or SLC3A2
   Evidence: PMID 14770309, 14770310 Closed in the default model.

545. MAR05933
   arginine [extracellular] + proline [cytosol] => arginine [cytosol] + proline [extracellular]
   Genes: SLC7A9 and SLC7A6 and SLC3A1
   Evidence: PMID 14770309, 14770310

546. MAR05878
   arginine [cytosol] + Na+ [extracellular] + proline [extracellular] => arginine [extracellular] + Na+ [cytosol] + proline [cytosol]
   Genes: SLC7A6
   Evidence: PMID 14770309, 14770310

547. MAR05934
   arginine [extracellular] + asparagine [cytosol] => arginine [cytosol] + asparagine [extracellular]
   Genes: SLC7A9 and SLC7A6 and SLC3A1
   Evidence: PMID 14770309, 14770310

548. MAR05883
   arginine [cytosol] + asparagine [extracellular] + Na+ [extracellular] => arginine [extracellular] + asparagine [cytosol] + Na+ [cytosol]
   Genes: SLC7A6
   Evidence: PMID 14770309, 14770310

549. MAR05935
   arginine [extracellular] + valine [cytosol] => arginine [cytosol] + valine [extracellular]
   Genes: SLC7A9 and SLC7A6 and SLC3A1
   Evidence: PMID 14770309, 14770310

550. MAR05888
   arginine [cytosol] + Na+ [extracellular] + valine [extracellular] => arginine [extracellular] + Na+ [cytosol] + valine [cytosol]
   Genes: SLC7A6
   Evidence: PMID 14770309, 14770310

551. MAR05936
   arginine [extracellular] + threonine [cytosol] => arginine [cytosol] + threonine [extracellular]
   Genes: SLC7A9 and SLC7A6 and SLC3A1
   Evidence: PMID 14770309, 14770310

552. MAR05893
   arginine [cytosol] + Na+ [extracellular] + threonine [extracellular] => arginine [extracellular] + Na+ [cytosol] + threonine [cytosol]
   Genes: SLC7A6
   Evidence: PMID 14770309, 14770310

553. MAR05937
   arginine [extracellular] + homoserine [cytosol] => arginine [cytosol] + homoserine [extracellular]
   Genes: SLC7A9 and SLC7A6 and SLC3A1
   Evidence: PMID 14770309, 14770310

554. MAR05898
   arginine [cytosol] + homoserine [extracellular] + Na+ [extracellular] => arginine [extracellular] + homoserine [cytosol] + Na+ [cytosol]
   Genes: SLC7A6
   Evidence: PMID 14770309, 14770310

555. MAR05938
   arginine [extracellular] + isoleucine [cytosol] => arginine [cytosol] + isoleucine [extracellular]
   Genes: SLC7A9 and SLC7A6 and SLC3A1
   Evidence: PMID 14770309, 14770310

556. MAR05903
   arginine [cytosol] + isoleucine [extracellular] + Na+ [extracellular] => arginine [extracellular] + isoleucine [cytosol] + Na+ [cytosol]
   Genes: SLC7A6
   Evidence: PMID 14770309, 14770310

557. MAR08629
   arginine [extracellular] + Na+ [extracellular] => arginine [cytosol] + Na+ [cytosol]
   Genes: SLC6A14 Closed in the default model.

558. MAR06299
   arginine [cytosol] + lysine [mitochondria] + H+ [inner mitochondria] => arginine [mitochondria] + H+ [mitochondria] + lysine [cytosol]
   Genes: SLC25A2
   Evidence: PMID 14598172 Closed in the default model.

559. MAR06300
   arginine [mitochondria] + lysine [cytosol] + H+ [inner mitochondria] => arginine [cytosol] + H+ [mitochondria] + lysine [mitochondria]
   Genes: SLC25A2
   Evidence: PMID 14598172 Closed in the default model.

560. MAR06308
   arginine [cytosol] + ornithine [mitochondria] + H+ [inner mitochondria] => arginine [mitochondria] + H+ [mitochondria] + ornithine [cytosol]
   Genes: SLC25A15 or SLC25A2
   Evidence: PMID 14598172

561. MAR06307
   arginine [mitochondria] + ornithine [cytosol] + H+ [inner mitochondria] => arginine [cytosol] + H+ [mitochondria] + ornithine [mitochondria]
   Genes: SLC25A15 or SLC25A2
   Evidence: PMID 14598172 Closed in the default model.

562. MAR06310
   arginine [cytosol] + histidine [mitochondria] + H+ [inner mitochondria] => arginine [mitochondria] + H+ [mitochondria] + histidine [cytosol]
   Genes: SLC25A2
   Evidence: PMID 14598172 Closed in the default model.

563. MAR06309
   arginine [mitochondria] + H+ [cytosol] + histidine [cytosol] => arginine [cytosol] + H+ [mitochondria] + histidine [mitochondria]
   Genes: SLC25A2
   Evidence: PMID 14598172 Closed in the default model.

564. MAR06312
   arginine [cytosol] + citrulline [mitochondria] + H+ [inner mitochondria] => arginine [mitochondria] + citrulline [cytosol] + H+ [mitochondria]
   Genes: SLC25A2
   Evidence: PMID 14598172 Closed in the default model.

565. MAR06311
   arginine [mitochondria] + citrulline [cytosol] + H+ [cytosol] => arginine [cytosol] + citrulline [mitochondria] + H+ [mitochondria]
   Genes: SLC25A2
   Evidence: PMID 14598172 Closed in the default model.

566. MAR06323
   arginine [cytosol] + H+ [inner mitochondria] => arginine [mitochondria] + H+ [mitochondria]
   Genes: SLC25A15 or SLC25A2
   Evidence: PMID 14598172, 18406340 Closed in the default model.

567. MAR06324
   arginine [mitochondria] + H+ [cytosol] => arginine [cytosol] + H+ [mitochondria]
   Genes: SLC25A15 or SLC25A2
   Evidence: PMID 14598172, 8132483 Closed in the default model.

568. Arginine Mitochondrial Transport via Ornithine Carrier (MAR00079), EC 4.3.2.1
   arginine [cytosol] + H+ [mitochondria] => arginine [mitochondria] + H+ [cytosol]
   Genes: SLC25A15 or SLC25A2
   Evidence: PMID 14598172 Closed in the default model.

569. Transport of Glutamine by Y+Lat1 Or Y+Lat2 with Symporter of H (MAR06897)
   arginine [cytosol] + glutamine [extracellular] + H+ [extracellular] => arginine [extracellular] + glutamine [cytosol] + H+ [cytosol]
   Genes: (SLC7A6 and SLC3A2) or (SLC7A7 and SLC3A2)
   Evidence: PMID 11546643, 18195088

570. MAR09592
   arginine [extracellular] + chloride [extracellular] + 2 Na+ [extracellular] => arginine [cytosol] + chloride [cytosol] + 2 Na+ [cytosol]
   Genes: SLC6A9 or SLC6A14 Closed in the default model.

571. Transport of L-Histidine by Y+Lat1 Or Y+Lat2 Transporters (MAR07102)
   arginine [cytosol] + histidine [extracellular] + Na+ [extracellular] => arginine [extracellular] + histidine [cytosol] + Na+ [cytosol]
   Genes: (SLC7A6 and SLC3A2) or (SLC7A7 and SLC3A2)
   Evidence: PMID 11546643, 18195088

572. Arginine Transport by B0At3 (MAR09871)
   arginine [extracellular] + chloride [extracellular] + Na+ [extracellular] => arginine [cytosol] + chloride [cytosol] + Na+ [cytosol]
   Genes: CLTRN and SLC6A18 Closed in the default model.

573. Transport of Histidine by Y+Lat1 Or Y+Lat2 with Symporter of H (MAR07105)
   arginine [cytosol] + H+ [extracellular] + histidine [extracellular] => arginine [extracellular] + H+ [cytosol] + histidine [cytosol]
   Genes: (SLC7A6 and SLC3A2) or (SLC7A7 and SLC3A2)
   Evidence: PMID 11546643, 18195088

574. Putrescine Export via Putrescine/Arginine Exchanger (MAR11804), EC 3.6.3.44
   arginine [extracellular] + putrescine [cytosol] => arginine [cytosol] + putrescine [extracellular]
   Genes: SLC7A7 and SLC3A2

575. Transport of Leucine by Y+Lat1 Or Y+Lat2 with Symporter of H (MAR07151)
   arginine [cytosol] + H+ [extracellular] + leucine [extracellular] => arginine [extracellular] + H+ [cytosol] + leucine [cytosol]
   Genes: (SLC7A6 and SLC3A2) or (SLC7A7 and SLC3A2)
   Evidence: PMID 11546643, 18195088

576. Transport by Y+Lat-2 into Extracellular Space (MAR11810)
   arginine [extracellular] + N1-acetylspermidine [cytosol] => arginine [cytosol] + N1-acetylspermidine [extracellular]
   Genes: SLC7A6 and SLC3A2
   Evidence: PMID 18660501

577. Transport of Methionine by Y+Lat1 Or Y+Lat2 with Symporter of H (MAR07153)
   arginine [cytosol] + H+ [extracellular] + methionine [extracellular] => arginine [extracellular] + H+ [cytosol] + methionine [cytosol]
   Genes: (SLC7A6 and SLC3A2) or (SLC7A7 and SLC3A2)
   Evidence: PMID 11546643, 18195088

578. MAR05073
   methionine [cytosol] => methionine [extracellular]
   Genes: (SLC7A8 and SLC3A2) or SLC7A2 or SLC7A5 or SLC36A1 or SLC7A1 or SLC43A1 or SLC7A7 or SLC7A3 or SLC43A2
   Evidence: PMID 12930836, 16288981, 911815, 10049700, 10574970, 11389679, 11557028, 11564694, 12824232, 14574404 Closed in the default model.

579. MAR05324
   methionine [extracellular] + Na+ [extracellular] => methionine [cytosol] + Na+ [cytosol]
   Genes: SLC6A15 or SLC38A1 or SLC38A2 or SLC38A4 or SLC6A19 or SLC22A5 or SLC6A14
   Evidence: PMID 12845534 Closed in the default model.

580. MAR05461
   glycine [cytosol] + methionine [extracellular] <=> glycine [extracellular] + methionine [cytosol]
   Genes: SLC7A5
   Evidence: PMID 14770309, 14770310

581. MAR05076
   glycine [extracellular] => glycine [cytosol]
   Genes: (SLC7A8 and SLC3A2) or SLC7A2 or SLC7A5 or SLC36A1 or SLC7A10 or SLC7A1 or SLC43A1 or SLC7A7 or SLC6A18 or SLC7A3 or SLC43A2
   Evidence: PMID 12930836, 16288981, 911815, 10049700, 10574970, 11389679, 11557028, 11564694, 12824232, 14574404 Closed in the default model.

582. MAR05459
   glutamine [cytosol] + glycine [extracellular] <=> glutamine [extracellular] + glycine [cytosol]
   Genes: SLC7A5
   Evidence: PMID 14770309, 14770310

583. MAR05308
   glutamine [extracellular] + Na+ [extracellular] => glutamine [cytosol] + Na+ [cytosol]
   Genes: SLC6A15 or SLC1A5 or SLC38A1 or SLC38A2 or SLC38A4 or SLC6A19 or SLC6A14
   Evidence: PMID 12845534, 10823827, 11452978, 15632147 Closed in the default model.

584. MAR05078
   glutamine [cytosol] => glutamine [extracellular]
   Genes: (SLC7A8 and SLC3A2) or SLC7A2 or SLC7A5 or SLC36A1 or SLC7A1 or SLC43A1 or SLC7A7 or SLC7A3 or SLC43A2
   Evidence: PMID 12930836, 16288981, 911815, 10049700, 10574970, 11389679, 11557028, 11564694, 12824232, 14574404 Closed in the default model.

585. MAR05310
   glutamine [extracellular] + H+ [cytosol] + 2 Na+ [extracellular] => glutamine [cytosol] + H+ [extracellular] + 2 Na+ [cytosol]
   Genes: SLC38A5 or SLC38A3 Closed in the default model.

586. MAR05487
   glutamine [cytosol] + serine [extracellular] <=> glutamine [extracellular] + serine [cytosol]
   Genes: SLC7A5 or SLC7A10 or SLC3A2
   Evidence: PMID 14770309, 14770310

587. MAR05488
   glutamine [cytosol] + methionine [extracellular] <=> glutamine [extracellular] + methionine [cytosol]
   Genes: SLC7A5
   Evidence: PMID 14770309, 14770310

588. MAR05489
   glutamine [cytosol] + tryptophan [extracellular] <=> glutamine [extracellular] + tryptophan [cytosol]
   Genes: SLC7A5
   Evidence: PMID 14770309, 14770310

589. MAR05490
   glutamine [cytosol] + phenylalanine [extracellular] <=> glutamine [extracellular] + phenylalanine [cytosol]
   Genes: SLC7A5
   Evidence: PMID 14770309, 14770310

590. MAR05491
   glutamine [cytosol] + tyrosine [extracellular] <=> glutamine [extracellular] + tyrosine [cytosol]
   Genes: SLC7A5
   Evidence: PMID 14770309, 14770310

591. MAR05492
   cysteine [cytosol] + glutamine [extracellular] <=> cysteine [extracellular] + glutamine [cytosol]
   Genes: (SLC7A10 and SLC3A2) or (SLC7A5 and SLC3A2)
   Evidence: PMID 14770309, 14770310

592. MAR05084
   cysteine [extracellular] => cysteine [cytosol]
   Genes: (SLC7A8 and SLC3A2) or SLC7A2 or SLC7A5 or SLC36A1 or SLC7A10 or SLC7A1 or SLC43A1 or SLC7A7 or SLC7A3 or SLC43A2
   Evidence: PMID 12930836, 16288981, 911815, 10049700, 10574970, 11389679, 11557028, 11564694, 12824232, 14574404 Closed in the default model.

593. MAR05465
   cysteine [cytosol] + glycine [extracellular] <=> cysteine [extracellular] + glycine [cytosol]
   Genes: (SLC7A8 and SLC3A2) or SLC7A5
   Evidence: PMID 14770309, 14770310

594. MAR05504
   cysteine [cytosol] + serine [extracellular] <=> cysteine [extracellular] + serine [cytosol]
   Genes: SLC7A5
   Evidence: PMID 14770309, 14770310

595. MAR05515
   cysteine [cytosol] + methionine [extracellular] <=> cysteine [extracellular] + methionine [cytosol]
   Genes: SLC7A5
   Evidence: PMID 14770309, 14770310

596. MAR05525
   cysteine [cytosol] + tryptophan [extracellular] <=> cysteine [extracellular] + tryptophan [cytosol]
   Genes: SLC7A5
   Evidence: PMID 14770309, 14770310

597. MAR05542
   cysteine [cytosol] + tyrosine [extracellular] <=> cysteine [extracellular] + tyrosine [cytosol]
   Genes: SLC7A5
   Evidence: PMID 14770309, 14770310

598. MAR05550
   cysteine [extracellular] + leucine [cytosol] => cysteine [cytosol] + leucine [extracellular]
   Genes: SLC7A9 and SLC3A1
   Evidence: PMID 14770309, 14770310 Closed in the default model.

599. MAR05534
   cysteine [cytosol] + phenylalanine [extracellular] => cysteine [extracellular] + phenylalanine [cytosol]
   Genes: SLC7A5 or ABCA1
   Evidence: PMID 14770309, 14770310 Closed in the default model.

600. MAR05551
   cysteine [cytosol] + proline [extracellular] <=> cysteine [extracellular] + proline [cytosol]
   Genes: SLC7A5
   Evidence: PMID 14770309, 14770310

601. MAR05552
   asparagine [cytosol] + cysteine [extracellular] <=> asparagine [extracellular] + cysteine [cytosol]
   Genes: SLC7A5
   Evidence: PMID 14770309, 14770310

602. MAR05088
   asparagine [extracellular] => asparagine [cytosol]
   Genes: (SLC7A8 and SLC3A2) or SLC7A2 or SLC7A5 or SLC36A1 or SLC7A1 or SLC43A1 or SLC7A7 or SLC7A3 or SLC43A2
   Evidence: PMID 12930836, 16288981, 911815, 10049700, 10574970, 11389679, 11557028, 11564694, 12824232, 14574404 Closed in the default model.

603. MAR05468
   asparagine [cytosol] + glycine [extracellular] <=> asparagine [extracellular] + glycine [cytosol]
   Genes: SLC7A5
   Evidence: PMID 14770309, 14770310

604. MAR05311
   asparagine [extracellular] + Na+ [extracellular] => asparagine [cytosol] + Na+ [cytosol]
   Genes: SLC6A15 or SLC38A1 or SLC38A2 or SLC38A4 or SLC6A14
   Evidence: PMID 12845534, 10823827, 11452978, 15632147 Closed in the default model.

605. MAR05495
   asparagine [cytosol] + glutamine [extracellular] <=> asparagine [extracellular] + glutamine [cytosol]
   Genes: SLC7A5
   Evidence: PMID 14770309, 14770310

606. MAR05313
   asparagine [extracellular] + H+ [cytosol] + 2 Na+ [extracellular] => asparagine [cytosol] + H+ [extracellular] + 2 Na+ [cytosol]
   Genes: SLC38A5 or SLC38A3 Closed in the default model.

607. MAR05507
   asparagine [cytosol] + serine [extracellular] <=> asparagine [extracellular] + serine [cytosol]
   Genes: SLC7A5
   Evidence: PMID 14770309, 14770310

608. MAR05518
   asparagine [cytosol] + methionine [extracellular] <=> asparagine [extracellular] + methionine [cytosol]
   Genes: SLC7A5
   Evidence: PMID 14770309, 14770310

609. MAR05545
   asparagine [cytosol] + tyrosine [extracellular] <=> asparagine [extracellular] + tyrosine [cytosol]
   Genes: SLC7A5
   Evidence: PMID 14770309, 14770310

610. MAR05558
   asparagine [cytosol] + leucine [extracellular] <=> asparagine [extracellular] + leucine [cytosol]
   Genes: SLC7A5
   Evidence: PMID 14770309, 14770310

611. MAR05563
   asparagine [cytosol] + proline [extracellular] <=> asparagine [extracellular] + proline [cytosol]
   Genes: SLC7A5
   Evidence: PMID 14770309, 14770310

612. MAR05568
   asparagine [cytosol] + valine [extracellular] <=> asparagine [extracellular] + valine [cytosol]
   Genes: SLC7A5
   Evidence: PMID 14770309, 14770310

613. MAR05569
   asparagine [cytosol] + threonine [extracellular] <=> asparagine [extracellular] + threonine [cytosol]
   Genes: SLC7A5
   Evidence: PMID 14770309, 14770310

614. MAR05570
   asparagine [cytosol] + homoserine [extracellular] <=> asparagine [extracellular] + homoserine [cytosol]
   Genes: SLC7A5
   Evidence: PMID 14770309, 14770310

615. MAR05571
   asparagine [cytosol] + isoleucine [extracellular] <=> asparagine [extracellular] + isoleucine [cytosol]
   Genes: SLC7A5
   Evidence: PMID 14770309, 14770310

616. MAR05752
   asparagine [extracellular] + glycine [cytosol] + Na+ [extracellular] => asparagine [cytosol] + glycine [extracellular] + Na+ [cytosol]
   Genes: SLC7A6
   Evidence: PMID 14770309, 14770310

617. MAR05528
   asparagine [cytosol] + tryptophan [extracellular] => asparagine [extracellular] + tryptophan [cytosol]
   Genes: SLC7A5 or ABCA1
   Evidence: PMID 14770309, 14770310 Closed in the default model.

618. MAR05754
   asparagine [extracellular] + glutamine [cytosol] + Na+ [extracellular] => asparagine [cytosol] + glutamine [extracellular] + Na+ [cytosol]
   Genes: SLC7A6 or SLC1A5
   Evidence: PMID 14770309, 14770310

619. MAR05537
   asparagine [cytosol] + phenylalanine [extracellular] => asparagine [extracellular] + phenylalanine [cytosol]
   Genes: SLC7A5 or ABCA1
   Evidence: PMID 14770309, 14770310 Closed in the default model.

620. MAR05755
   asparagine [extracellular] + Na+ [extracellular] + serine [cytosol] => asparagine [cytosol] + Na+ [cytosol] + serine [extracellular]
   Genes: SLC7A6 or SLC1A5
   Evidence: PMID 14770309, 14770310

621. MAR05597
   asparagine [cytosol] + glycine [extracellular] + Na+ [extracellular] => asparagine [extracellular] + glycine [cytosol] + Na+ [cytosol]
   Genes: SLC7A6 or SLC7A5
   Evidence: PMID 14770309, 14770310

622. MAR05756
   asparagine [extracellular] + methionine [cytosol] + Na+ [extracellular] => asparagine [cytosol] + methionine [extracellular] + Na+ [cytosol]
   Genes: SLC7A6
   Evidence: PMID 14770309, 14770310

623. MAR05627
   asparagine [cytosol] + glutamine [extracellular] + Na+ [extracellular] => asparagine [extracellular] + glutamine [cytosol] + Na+ [cytosol]
   Genes: SLC7A6 or SLC1A5
   Evidence: PMID 14770309, 14770310

624. MAR05757
   asparagine [extracellular] + Na+ [extracellular] + tryptophan [cytosol] => asparagine [cytosol] + Na+ [cytosol] + tryptophan [extracellular]
   Genes: SLC7A6
   Evidence: PMID 14770309, 14770310

625. MAR05642
   asparagine [cytosol] + Na+ [extracellular] + serine [extracellular] => asparagine [extracellular] + Na+ [cytosol] + serine [cytosol]
   Genes: SLC7A6 or SLC1A5
   Evidence: PMID 14770309, 14770310

626. MAR05758
   asparagine [extracellular] + Na+ [extracellular] + phenylalanine [cytosol] => asparagine [cytosol] + Na+ [cytosol] + phenylalanine [extracellular]
   Genes: SLC7A6
   Evidence: PMID 14770309, 14770310

627. MAR05657
   asparagine [cytosol] + methionine [extracellular] + Na+ [extracellular] => asparagine [extracellular] + methionine [cytosol] + Na+ [cytosol]
   Genes: SLC7A6 or SLC7A5
   Evidence: PMID 14770309, 14770310

628. MAR05759
   asparagine [extracellular] + Na+ [extracellular] + tyrosine [cytosol] => asparagine [cytosol] + Na+ [cytosol] + tyrosine [extracellular]
   Genes: SLC7A6
   Evidence: PMID 14770309, 14770310

629. MAR05672
   asparagine [cytosol] + Na+ [extracellular] + tryptophan [extracellular] => asparagine [extracellular] + Na+ [cytosol] + tryptophan [cytosol]
   Genes: SLC7A6 or SLC7A5
   Evidence: PMID 14770309, 14770310

630. MAR05760
   asparagine [extracellular] + cysteine [cytosol] + Na+ [extracellular] => asparagine [cytosol] + cysteine [extracellular] + Na+ [cytosol]
   Genes: SLC7A6 or SLC1A5
   Evidence: PMID 14770309, 14770310

631. MAR05687
   asparagine [cytosol] + Na+ [extracellular] + phenylalanine [extracellular] => asparagine [extracellular] + Na+ [cytosol] + phenylalanine [cytosol]
   Genes: SLC7A6
   Evidence: PMID 14770309, 14770310

632. MAR05761
   asparagine [extracellular] + leucine [cytosol] + Na+ [extracellular] => asparagine [cytosol] + leucine [extracellular] + Na+ [cytosol]
   Genes: SLC7A6
   Evidence: PMID 14770309, 14770310

633. MAR05702
   asparagine [cytosol] + Na+ [extracellular] + tyrosine [extracellular] => asparagine [extracellular] + Na+ [cytosol] + tyrosine [cytosol]
   Genes: SLC7A6
   Evidence: PMID 14770309, 14770310

634. MAR05762
   asparagine [extracellular] + Na+ [extracellular] + proline [cytosol] => asparagine [cytosol] + Na+ [cytosol] + proline [extracellular]
   Genes: SLC7A6
   Evidence: PMID 14770309, 14770310

635. MAR05717
   asparagine [cytosol] + cysteine [extracellular] + Na+ [extracellular] => asparagine [extracellular] + cysteine [cytosol] + Na+ [cytosol]
   Genes: SLC7A6 or SLC1A5 or SLC1A4
   Evidence: PMID 14770309, 14770310 Closed in the default model.

636. MAR05763
   asparagine [extracellular] + Na+ [extracellular] + valine [cytosol] => asparagine [cytosol] + Na+ [cytosol] + valine [extracellular]
   Genes: SLC7A6
   Evidence: PMID 14770309, 14770310

637. MAR05732
   asparagine [cytosol] + leucine [extracellular] + Na+ [extracellular] => asparagine [extracellular] + leucine [cytosol] + Na+ [cytosol]
   Genes: SLC7A6
   Evidence: PMID 14770309, 14770310

638. MAR05764
   asparagine [extracellular] + Na+ [extracellular] + threonine [cytosol] => asparagine [cytosol] + Na+ [cytosol] + threonine [extracellular]
   Genes: SLC7A6 or SLC1A5
   Evidence: PMID 14770309, 14770310

639. MAR05747
   asparagine [cytosol] + Na+ [extracellular] + proline [extracellular] => asparagine [extracellular] + Na+ [cytosol] + proline [cytosol]
   Genes: SLC7A6
   Evidence: PMID 14770309, 14770310

640. MAR05765
   asparagine [extracellular] + homoserine [cytosol] + Na+ [extracellular] => asparagine [cytosol] + homoserine [extracellular] + Na+ [cytosol]
   Genes: SLC7A6
   Evidence: PMID 14770309, 14770310

641. MAR05778
   asparagine [cytosol] + Na+ [extracellular] + valine [extracellular] => asparagine [extracellular] + Na+ [cytosol] + valine [cytosol]
   Genes: SLC7A6
   Evidence: PMID 14770309, 14770310

642. MAR05766
   asparagine [extracellular] + isoleucine [cytosol] + Na+ [extracellular] => asparagine [cytosol] + isoleucine [extracellular] + Na+ [cytosol]
   Genes: SLC7A6
   Evidence: PMID 14770309, 14770310

643. MAR05793
   asparagine [cytosol] + Na+ [extracellular] + threonine [extracellular] => asparagine [extracellular] + Na+ [cytosol] + threonine [cytosol]
   Genes: SLC7A6 or SLC1A5
   Evidence: PMID 14770309, 14770310

644. MAR05882
   asparagine [extracellular] + lysine [cytosol] + Na+ [extracellular] => asparagine [cytosol] + lysine [extracellular] + Na+ [cytosol]
   Genes: SLC7A6
   Evidence: PMID 14770309, 14770310

645. MAR05808
   asparagine [cytosol] + homoserine [extracellular] + Na+ [extracellular] => asparagine [extracellular] + homoserine [cytosol] + Na+ [cytosol]
   Genes: SLC7A6
   Evidence: PMID 14770309, 14770310

646. MAR05884
   asparagine [extracellular] + Na+ [extracellular] + ornithine [cytosol] => asparagine [cytosol] + Na+ [cytosol] + ornithine [extracellular]
   Genes: SLC7A6
   Evidence: PMID 14770309, 14770310

647. MAR05823
   asparagine [cytosol] + isoleucine [extracellular] + Na+ [extracellular] => asparagine [extracellular] + isoleucine [cytosol] + Na+ [cytosol]
   Genes: SLC7A6
   Evidence: PMID 14770309, 14770310

648. MAR05885
   asparagine [extracellular] + histidine [cytosol] + Na+ [extracellular] => asparagine [cytosol] + histidine [extracellular] + Na+ [cytosol]
   Genes: SLC7A6
   Evidence: PMID 14770309, 14770310

649. MAR05918
   asparagine [cytosol] + lysine [extracellular] => asparagine [extracellular] + lysine [cytosol]
   Genes: SLC7A9 and SLC7A6 and SLC3A1
   Evidence: PMID 14770309, 14770310

650. MAR05886
   asparagine [extracellular] + citrulline [cytosol] + Na+ [extracellular] => asparagine [cytosol] + citrulline [extracellular] + Na+ [cytosol]
   Genes: SLC7A6
   Evidence: PMID 14770309, 14770310

651. MAR05950
   asparagine [cytosol] + ornithine [extracellular] => asparagine [extracellular] + ornithine [cytosol]
   Genes: SLC7A9 and SLC7A6 and SLC3A1
   Evidence: PMID 14770309, 14770310

652. MAR06382
   asparagine [extracellular] + H+ [cytosol] + Na+ [extracellular] => asparagine [cytosol] + H+ [extracellular] + Na+ [cytosol]
   Genes: SLC38A5 or SLC38A1 or SLC38A2 or SLC38A4 or SLC6A14
   Evidence: PMID 12845534 Closed in the default model.

653. MAR05966
   asparagine [cytosol] + histidine [extracellular] => asparagine [extracellular] + histidine [cytosol]
   Genes: SLC7A9 and SLC7A6 and SLC3A1
   Evidence: PMID 14770309, 14770310

654. Transport of L-Asparagine by Atb0 Transporter (MAR06865)
   asparagine [extracellular] + chloride [extracellular] + 2 Na+ [extracellular] => asparagine [cytosol] + chloride [cytosol] + 2 Na+ [cytosol]
   Genes: SLC6A14
   Evidence: PMID 18195088 Closed in the default model.

655. MAR05982
   asparagine [cytosol] + citrulline [extracellular] => asparagine [extracellular] + citrulline [cytosol]
   Genes: SLC7A9 and SLC7A6 and SLC3A1
   Evidence: PMID 14770309, 14770310

656. Asparagine Transport by B0At3 (MAR09872)
   asparagine [extracellular] + chloride [extracellular] + Na+ [extracellular] => asparagine [cytosol] + chloride [cytosol] + Na+ [cytosol]
   Genes: CLTRN and SLC6A18 Closed in the default model.

657. MAR05096
   asparagine [cytosol] => asparagine [mitochondria]
   Evidence: PMID 11452978 Closed in the default model.

658. MAR04849
   citrulline [cytosol] => citrulline [extracellular]
   Genes: SLC7A2
   Evidence: PMID 14770310, 11004451, 15465786, 16082501, 17466261, 7718542, 10049700, 10072483, 10391915, 10574970, 11311135, 11389679, 11557028, 11564694, 11742812, 11827462, 12117417, 12824232, 14574404, 7690540, 9751058, 9759917, 12883891, 16288981, 1904693, 4424190, 6432599, 9868191 Closed in the default model.

659. MAR04995
   citrulline [extracellular] + H+ [extracellular] + ornithine [cytosol] => citrulline [cytosol] + H+ [cytosol] + ornithine [extracellular]
   Evidence: PMID 14770309, 14770310 Closed in the default model.

660. MAR05581
   citrulline [cytosol] + lysine [extracellular] <=> citrulline [extracellular] + lysine [cytosol]
   Genes: SLC7A6 or SLC7A5
   Evidence: PMID 14770309, 14770310